Mergem of iABA974 (mergem v1.1.0) (AzizBenA/iABA974_SoF1_GEM): Alternate Carbon and Nitrogen source, Amines and Polyamines Metabolism
Organism: an organism or community that the file does not name
21 reactions and 17 genes.
The model file names no subsystems; reactions are grouped by the subsystem or pathway that their identifiers have in BiGG, VMH, KEGG or MetaCyc, so a group may be only a fragment of its pathway.

reaction | equation | compartment | EC | gene rule | PMID
BETALDHy: Betaine-aldehyde dehydrogenase | Betaine aldehyde + H2O + NADP+ → Glycine betaine + 2 H+ + NADPH | cytosol | 1.2.1.8 | AAFOLC_08760 or AAFOLC_17480 | -
GBDM: Glycine betaine demethylase | Glycine betaine + H2O + O2 → N,N-Dimethylglycine + Formaldehyde + Hydrogen peroxide | cytosol | - | AAFOLC_11345 | -
DMGDH2: Dimethylglycine dehydrogenase | N,N-Dimethylglycine + H2O + NAD+ ⇌ Formaldehyde + H+ + NADH + Sarcosine | cytosol | - | - | -
SARCOX2: Sarcosine oxidase  tetrahydrofolate dependent | O2 + Sarcosine + 5,6,7,8-Tetrahydrofolate → Glycine + Hydrogen peroxide + 5,10-Methylenetetrahydrofolate | cytosol | - | AAFOLC_08460 and AAFOLC_08470 | -
CHOLSH: CHOLINE-SULFATASE-RXN | Choline sulfate + H2O → Choline + H+ + Sulfate | cytosol | 3.1.6.6 | - | -
CRNDH: Carnitine 3 dehydrogenase | L-Carnitine + NAD+ → 3 dehydrocarnitine + H+ + NADH | cytosol | - | AAFOLC_15560 | -
OCOAT4: 3 oxoacid CoA transferase  Succinyl CoA dehydrocarnitine | 3 dehydrocarnitine + Succinyl-CoA → 3 dehydrocarnitine coenzyme A + Succinate | cytosol | - | AAFOLC_03745 and AAFOLC_03750 | -
GLYBACT1r: Glycine betaine CoA C acetyltransferase | CoA + 3 dehydrocarnitine coenzyme A ⇌ Acetyl-CoA + Glycine betaine coenzyme A | cytosol | - | AAFOLC_07790 or AAFOLC_13685 or AAFOLC_20240 | -
GLYBCOAT: Glycine betaine CoA thioesterase | Glycine betaine coenzyme A + H2O → CoA + Glycine betaine + H+ | cytosol | - | - | -
PTRCTA2: Putrescine Transaminase  pyruvate | Putrescine + Pyruvate → 4-Aminobutanal + L-Alanine | cytosol | 2.6.1.-, 2.6.1.113, 2.6.1.29 | AAFOLC_09890 | -
GG15DAPAH: Gamma glutamyl delta amino valeric acid hydrolase | Gamma glutamyl gamma delta Aminovalerate acid + H2O → 5-Aminopentanoate + L-Glutamate | cytosol | - | AAFOLC_10250 | -
GG15DAPS: Gamma glutamyl cadaverine synthase | 1,5-Diaminopentane + ATP + L-Glutamate → ADP + Gamma glutamyl cadaverine synthase + H+ + Phosphate | cytosol | - | AAFOLC_00445 or AAFOLC_06360 | -
GG15DAPO: Gamma glutamyl cadaverine oxidase | Gamma glutamyl cadaverine synthase + H2O + O2 → Gamma glutamyl delta Aminopentanal + Hydrogen peroxide + Ammonium | cytosol | - | AAFOLC_00440 | -
GG15DAPDxr: Gamma glutamyl delta aminovalerate dehydrogenase | Gamma glutamyl delta Aminopentanal + H2O + NAD+ ⇌ Gamma glutamyl gamma delta Aminovalerate acid + 2 H+ + NADH | cytosol | - | AAFOLC_09880 | -
GGDAPS: Gamma glutamyl diaminopropane synthase | 1 3 Diaminopropane + ATP + L-Glutamate → ADP + Gamma glutamyl diaminopropane + H+ + Phosphate | cytosol | - | AAFOLC_00445 or AAFOLC_06360 | -
GGDAPO: Gamma glutamyl diaminopropane oxidase | Gamma glutamyl diaminopropane + H2O + O2 → Gamma glutamyl beta Aminopropion aldehyde + Hydrogen peroxide + Ammonium | cytosol | - | - | -
GGDAPDxr: Gamma glutamyl beta aminopropionate dehydrogenase | Gamma glutamyl beta Aminopropion aldehyde + H2O + NAD+ ⇌ Gamma glutamyl gamma beta Aminopropionate + 2 H+ + NADH | cytosol | - | AAFOLC_09880 | -
GGDAPAH: Gamma glutamyl beta aminopropionic acid hydrolase | Gamma glutamyl gamma beta Aminopropionate + H2O → Beta-Alanine + L-Glutamate | cytosol | - | AAFOLC_10250 | -
GGSPMDS: Gamma glutamyl spermidine synthase | ATP + L-Glutamate + Spermidine → ADP + Gamma glutamyl spermidine + H+ + Phosphate | cytosol | - | AAFOLC_00445 | -
GGSPMDO: Gamma glutamyl spermidine oxidase | Gamma glutamyl spermidine + H2O + O2 → 1 3 Diaminopropane + Gamma-glutamyl-gamma-butyraldehyde + Hydrogen peroxide | cytosol | - | AAFOLC_00440 | -
GGGABADxr: Gamma glutamyl gamma aminobutyric acid dehydrogenase | Gamma-glutamyl-gamma-butyraldehyde + H2O + NAD+ ⇌ Gamma-glutamyl-gamma aminobutyric acid + 2 H+ + NADH | cytosol | 1.2.1.-, 1.2.1.99 | AAFOLC_09880 | -